Gut microbiome atlas model msp_0026: Nicotinate and nicotinamide metabolism
Organism: Paraprevotella clara (metagenomic species pangenome msp_0026)
18 reactions.
The model file names no subsystems; reactions are grouped by the subsystem or pathway that their identifiers have in BiGG, VMH, KEGG or MetaCyc, so a group may be only a fragment of its pathway.

1. NAD+ phosphohydrolase, EC 3.6.1.22, 3.6.1.9
   H2O + NAD → AMP + Nicotinamide ribonucleotide  (cytosol)

2. ATP:nicotinamide-nucleotide adenylyltransferase, EC 2.7.7.1, 2.7.7.18
   ATP + Nicotinamide ribonucleotide ⇌ NAD + PPi  (cytosol)

3. Nicotinamide-D-ribonucleotide amidohydrolase, EC 3.5.1.42
   H2O + Nicotinamide ribonucleotide → NH3 + Nicotinate ribonucleotide  (cytosol)

4. Nicotinate D-ribonucleotide:pyrophosphate phosphoribosyltransferase, EC 2.4.2.11
   PPi + Nicotinate ribonucleotide ⇌ H+ + PRPP + Niacin  (cytosol)

5. Nicotinate-nucleotide:pyrophosphate phosphoribosyltransferase, EC 2.4.2.19
   CO2 + PPi + Nicotinate ribonucleotide ⇌ 2 H+ + PRPP + Quinolinate  (cytosol)

6. Nicotinate D-ribonucleoside:orthophosphate ribosyltransferase, EC 2.4.2.1
   Phosphate + Nicotinate D-ribonucleoside ⇌ Niacin + Ribose 1-phosphate  (cytosol)

7. N-Ribosylnicotinamide:orthophosphate ribosyltransferase, EC 2.4.2.1
   Phosphate + N-Ribosylnicotinamide ⇌ Nicotinamide + Ribose 1-phosphate  (cytosol)

8. ATP:nicotinamide-nucleotide adenylyltransferase, EC 2.7.7.1, 2.7.7.18
   ATP + Nicotinate ribonucleotide ⇌ PPi + Deamido-NAD  (cytosol)

9. Deamido-NAD+:L-glutamine amido-ligase (AMP-forming), EC 6.3.5.1
   H2O + ATP + L-Glutamine + Deamido-NAD → NAD + PPi + AMP + L-Glutamate  (cytosol)

10. Deamino-NAD+ nucleotidohydrolase, EC 3.6.1.9, 3.6.1.22
   H2O + Deamido-NAD → AMP + Nicotinate ribonucleotide  (cytosol)

11. Nicotinate D-ribonucleotide phosphohydrolase, EC 3.1.3.5
   H2O + Nicotinate ribonucleotide → Phosphate + H+ + Nicotinate D-ribonucleoside  (cytosol)

12. Nicotinamide ribonucleotide phosphohydrolase, EC 3.1.3.5
   H2O + Nicotinamide ribonucleotide → Phosphate + H+ + N-Ribosylnicotinamide  (cytosol)

13. ATP:NAD+ 2'-phosphotransferase, EC 2.7.1.23
   ATP + NAD → NADP + ADP  (cytosol)

14. L-aspartate oxidase, EC 1.4.3.16
   O2 + L-Aspartate → H2O2 + H+ + Iminoaspartate  (cytosol)

15. quinolinate synthase, EC 2.5.1.72
   Glycerone-phosphate + Iminoaspartate → 2 H2O + Phosphate + H+ + Quinolinate  (cytosol)

16. 2,3-Dimethylmalate hydro-lyase, EC 4.2.1.85
   2,3-Dimethylmalate ⇌ H2O + Dimethylmaleic acid  (cytosol)

17. L-aspartate:NADP+ oxidoreductase (deaminating), EC 1.4.1.21
   NADP + L-Aspartate → NADPH + 2 H+ + Iminoaspartate  (cytosol)

18. L-aspartate:NAD+ oxidoreductase (deaminating), EC 1.4.1.21
   NAD + L-Aspartate → NADH + 2 H+ + Iminoaspartate  (cytosol)